One subsystem of SGB_021 (petemeng/metagenomics-best-practices), a genome-scale metabolic model of an organism or community that the file does not name: 19 reactions and 11 genes.

- 2-Oxoglutarate + L-Leucine <-> L-Glutamate + 4MOP in the cytosol. L-Leucine:2-oxoglutarate aminotransferase (EC 2.6.1.6, 2.6.1.42), encoded by SGB_021__k141_32113_2. KEGG R01090; MetaNetX MNXR96229.
- 2-Oxoglutarate + L-Valine <-> L-Glutamate + 3-Methyl-2-oxobutanoate in the cytosol. L-Valine:2-oxoglutarate aminotransferase (EC 2.6.1.6, 2.6.1.42), encoded by SGB_021__k141_32113_2. KEGG R01214; MetaNetX MNXR96230.
- 2-Oxoglutarate + L-Isoleucine <-> L-Glutamate + 3MOP in the cytosol. L-Isoleucine:2-oxoglutarate aminotransferase (EC 2.6.1.6, 2.6.1.42), encoded by SGB_021__k141_32113_2. KEGG R02199; MetaNetX MNXR96228.
- 2,3-Dihydroxy-isovalerate -> H2O + 3-Methyl-2-oxobutanoate in the cytosol. 2,3-Dihydroxy-3-methylbutanoate hydro-lyase (EC 4.2.1.9), encoded by SGB_021__k141_26686_4 or SGB_021__k141_32024_3 or SGB_021__k141_53415_8. KEGG R01209; MetaNetX MNXR106867.
- (2R)-2,3-dihydroxy-3-methylbutanoate -> H2O + 3-Methyl-2-oxobutanoate in the cytosol. (R)-2,3-Dihydroxy-3-methylbutanoate hydro-lyase (EC 4.2.1.9), encoded by SGB_021__k141_26686_4 or SGB_021__k141_32024_3 or SGB_021__k141_53415_8.
- H+ + 2 Pyruvate -> CO2 + ALCTT in the cytosol. pyruvate:pyruvate acetaldehydetransferase (decarboxylating) (EC 2.2.1.6), no gene assigned. KEGG R00006; MetaNetX MNXR106335.
- ALCTT + TPP <-> Pyruvate + 2-Hydroxyethyl-ThPP in the cytosol. 2-Acetolactate pyruvate-lyase (carboxylating) (EC 2.2.1.6), no gene assigned. KEGG R03050; MetaNetX MNXR107912.
- H+ + Pyruvate + TPP -> CO2 + 2-Hydroxyethyl-ThPP in the cytosol. pyruvate:thiamin diphosphate acetaldehydetransferase (decarboxylating) (EC 2.2.1.6), encoded by SGB_021__k141_35556_7. KEGG R00014; MetaNetX MNXR102428.
- 2-Hydroxyethyl-ThPP + 2-Oxobutyrate <-> TPP + 2-Aceto-2-hydroxybutanoate in the cytosol. (S)-2-Aceto-2-hydroxybutanoate pyruvate-lyase (carboxylating) (EC 2.2.1.6), no gene assigned.
- TPP + (2S)-2-hydroxy-2-methyl-3-oxobutanoate <-> Pyruvate + 2-Hydroxyethyl-ThPP in the cytosol. (S)-2-Acetolactate pyruvate-lyase (carboxylating) (EC 2.2.1.6), no gene assigned.
- H2O + Pyruvate + Acetyl-CoA -> H+ + CoA + D-Citramalate in the cytosol. rxn05109 (EC 2.3.3.21), encoded by SGB_021__k141_10710_5. KEGG R07399; MetaNetX MNXR111048.
- D-Citramalate <-> H2O + Citraconate in the cytosol. (R)-2-Methylmalate hydro-lyase (EC 4.2.1.35), encoded by SGB_021__k141_2649_6 and SGB_021__k141_2649_7. KEGG R03896; MetaNetX MNXR108509.
- H2O + Citraconate <-> D-erythro-3-Methylmalate in the cytosol. rxn02751, encoded by SGB_021__k141_2649_6 and SGB_021__k141_2649_7. KEGG R03898; MetaNetX MNXR96730.
- NAD + D-erythro-3-Methylmalate -> CO2 + NADH + 2-Oxobutyrate in the cytosol. (2R,3S)-3-methylmalate:NAD+ oxidoreductase (EC 1.1.1.85), encoded by SGB_021__k141_48699_1 or SGB_021__k141_8511_11. KEGG R00994; MetaNetX MNXR106779.
- H+ + Pyruvate + 2-Oxobutyrate -> CO2 + 2-Aceto-2-hydroxybutanoate in the cytosol. pyruvate:2-oxobutanoate acetaldehydetransferase (decarboxylating) (EC 2.2.1.6), no gene assigned.
- H+ + NADPH + 2-Aceto-2-hydroxybutanoate <-> NADP + 2,3-Dihydroxy-3-methylvalerate in the cytosol. ketol-acid reductoisomerase (2-Acetolactate) (EC 1.1.1.86), encoded by SGB_021__k141_79_21.
- 2,3-Dihydroxy-3-methylvalerate -> H2O + 3MOP in the cytosol. (R)-2,3-Dihydroxy-3-methylpentanoate hydro-lyase (EC 4.2.1.9), encoded by SGB_021__k141_26686_4 or SGB_021__k141_32024_3 or SGB_021__k141_53415_8.
- 2,3-Dihydroxy-3-methylvalerate -> H2O + (R)-2-Oxo-3-methylpentanoate in the cytosol. dihydroxy-acid dehydratase (2,3-dihydroxy-3-methylpentanoate) (EC 4.2.1.9), encoded by SGB_021__k141_26686_4 or SGB_021__k141_32024_3 or SGB_021__k141_53415_8.
- H+ + 2 Pyruvate -> CO2 + (2S)-2-hydroxy-2-methyl-3-oxobutanoate in the cytosol. pyruvate:pyruvate acetaldehydetransferase (decarboxylating) (EC 2.2.1.6), no gene assigned.

Genes: SGB_021__k141_35556_7, SGB_021__k141_48699_1, SGB_021__k141_8511_11, SGB_021__k141_32113_2, SGB_021__k141_26686_4, SGB_021__k141_32024_3, SGB_021__k141_53415_8, SGB_021__k141_2649_6, SGB_021__k141_2649_7, SGB_021__k141_10710_5, SGB_021__k141_79_21

Subsystem: L-isoleucine biosynthesis II